Pentose phosphate pathway in Plasmodium vivax
Subsystem of Plasmodium vivax Sal-1_GCF_000002415.2.seed (wupeng1998/PEAR), a genome-scale metabolic model of Plasmodium vivax. It holds 9 reactions and 7 genes.
The model file names no subsystems; reactions are grouped by the subsystem or pathway that their identifiers have in BiGG, VMH, KEGG or MetaCyc, so a group may be only a fragment of its pathway.

1. 2-deoxy-D-ribose-5-phosphate acetaldehyde-lyase (D-glyceraldehyde-3-phosphate-forming), EC 4.1.2.4
   deoxyribose-5-phosphate <=> Acetaldehyde + Glyceraldehyde3-phosphate  (cytosol)
   Genes: XP_001612749.1

2. Sedoheptulose-7-phosphate:D-glyceraldehyde-3-phosphate glycolaldehyde transferase, EC 2.2.1.1
   Glyceraldehyde3-phosphate + Sedoheptulose7-phosphate <=> ribose-5-phosphate + D-Xylulose5-phosphate  (cytosol)
   Genes: XP_001616126.1

3. D-ribose-5-phosphate aldose-ketose-isomerase, EC 5.3.1.6
   ribose-5-phosphate <=> D-Ribulose5-phosphate  (cytosol)
   Genes: XP_001612335.1 or XP_001613811.1

4. D-Ribulose-5-phosphate 3-epimerase, EC 5.1.3.1
   D-Ribulose5-phosphate <=> D-Xylulose5-phosphate  (cytosol)
   Genes: XP_001617289.1

5. D-Xylulose 5-phosphate D-glyceraldehyde-3-phosphate-lyase (adding phosphate; acetyl-phosphate-forming), EC 4.1.2.22, 4.1.2.9
   Phosphate + D-Xylulose5-phosphate => H2O + Glyceraldehyde3-phosphate + Acetylphosphate  (cytosol)

6. ATP:D-ribose-5-phosphate diphosphotransferase, EC 2.7.6.1
   ATP + ribose-5-phosphate <=> AMP + H+ + PRPP  (cytosol)
   Genes: XP_001615618.1

7. 6-Phospho-D-gluconate:NADP+ 2-oxidoreductase (decarboxylating), EC 1.1.1.351, 1.1.1.44
   NADP + 6-Phospho-D-gluconate => NADPH + CO2 + D-Ribulose5-phosphate  (cytosol)
   Genes: XP_001615843.1

8. sedoheptulose-7-phosphate:D-glyceraldehyde-3-phosphate glyceronetransferase, EC 2.2.1.2
   D-fructose-6-phosphate + D-Erythrose4-phosphate => Glyceraldehyde3-phosphate + Sedoheptulose7-phosphate  (cytosol)

9. D-Ribose 1,5-phosphomutase, EC 5.4.2.2, 5.4.2.7
   Ribose 1-phosphate => ribose-5-phosphate  (cytosol)

Genes: XP_001612335.1, XP_001613811.1, XP_001617289.1, XP_001612749.1, XP_001615618.1, XP_001615843.1, XP_001616126.1